Citrate cycle (TCA cycle) - Streptomyces sp. F41
KEGG pathway stfi00020
Organism: Streptomyces sp. F41 (Prokaryotes > Bacteria > Actinomycetota > Streptomyces)
The steps and any description are KEGG's general ones. This genome's genes are matched to them by orthology.
Only part of this genome's gene assignments is listed here.
Class: Metabolism > Carbohydrate metabolism

## Pyruvate oxidation, pyruvate => acetyl-CoA (module M00307, complete in this genome)
1) Pyruvate + Thiamin diphosphate => 2-(alpha-Hydroxyethyl)thiamine diphosphate. Pyruvate + Thiamin diphosphate <=> 2-(alpha-Hydroxyethyl)thiamine diphosphate + CO2 (R00014, EC 1.2.4.1). Catalysed by pyruvate dehydrogenase E1 component: aceE (WID27_27520), aceE (WID27_28550).
2) 2-(alpha-Hydroxyethyl)thiamine diphosphate + Enzyme N6-(lipoyl)lysine <=> [Dihydrolipoyllysine-residue acetyltransferase] S-acetyldihydrolipoyllysine + Thiamin diphosphate (R03270, EC 1.2.4.1). Catalysed by pyruvate dehydrogenase E1 component: aceE.
3) [Dihydrolipoyllysine-residue acetyltransferase] S-acetyldihydrolipoyllysine <=> Acetyl-CoA + Enzyme N6-(dihydrolipoyl)lysine. Acetyl-CoA + Enzyme N6-(dihydrolipoyl)lysine <=> CoA + [Dihydrolipoyllysine-residue acetyltransferase] S-acetyldihydrolipoyllysine (R02569, EC 2.3.1.12). Catalysed by pyruvate dehydrogenase E2 component (dihydrolipoyllysine-residue acetyltransferase): sucB (WID27_28560).
Alternative to steps 1-3: Pyruvate => Acetyl-CoA. Pyruvate + CoA + NAD+ <=> Acetyl-CoA + CO2 + NADH + H+ (R00209, EC 1.2.1.104). Catalysed by pyruvate dehydrogenase E1 component: aceE; dihydrolipoyl dehydrogenase: lpdA (WID27_28565); pyruvate dehydrogenase E2 component (dihydrolipoyllysine-residue acetyltransferase): sucB.
4) Enzyme N6-(dihydrolipoyl)lysine <=> Enzyme N6-(lipoyl)lysine. Enzyme N6-(dihydrolipoyl)lysine + NAD+ <=> Enzyme N6-(lipoyl)lysine + NADH + H+ (R07618, EC 1.8.1.4). Catalysed by dihydrolipoyl dehydrogenase: lpdA.

## Further reactions
Succinyl-CoA <=> Succinate. ATP + Succinate + CoA <=> ADP + Orthophosphate + Succinyl-CoA (R00405, EC 6.2.1.5). Catalysed by succinyl-CoA synthetase alpha subunit: sucD (WID27_14005); succinyl-CoA synthetase beta subunit: sucC (WID27_14010).

## Modules complete in this genome
Citrate cycle, second carbon oxidation, 2-oxoglutarate => oxaloacetate (M00011)
Gluconeogenesis, oxaloacetate => fructose-6P (M00003)
Pyruvate oxidation, pyruvate => acetyl-CoA (M00307)
